EMBL GEMs Gordonibacter pamelaeae 7 10 1 b 7 10 1 bT: Vitamins and Cofactor Biosynthesis
Organism: Gordonibacter pamelaeae 7 10 1 b 7 10 1 bT
5 reactions and 2 genes.
The model file names no subsystems; reactions are grouped by the subsystem or pathway that their identifiers have in BiGG, VMH, KEGG or MetaCyc, so a group may be only a fragment of its pathway.

1. Hydroxymethylpyrimidine kinase (CTP) (HMPK2)
   4-Amino-5-hydroxymethyl-2-methylpyrimidine + CTP => 4-Amino-2-methyl-5-phosphomethylpyrimidine + CDP + H+  (cytosol)
   Genes: thiD [WP_015539740_1]

2. Hydroxymethylpyrimidine kinase (UTP) (HMPK3)
   4-Amino-5-hydroxymethyl-2-methylpyrimidine + UTP => 4-Amino-2-methyl-5-phosphomethylpyrimidine + H+ + UDP  (cytosol)
   Genes: thiD [WP_015539740_1]

3. Hydroxymethylpyrimidine kinase (GTP) (HMPK4)
   4-Amino-5-hydroxymethyl-2-methylpyrimidine + GTP => 4-Amino-2-methyl-5-phosphomethylpyrimidine + GDP + H+  (cytosol)
   Genes: thiD [WP_015539740_1]

4. 2C-methyl-D-erythritol 2,4 cyclodiphosphate dehydratase (MECDPDH4)
   2-C-methyl-D-erythritol 2,4-cyclodiphosphate + H+ + Ferredoxin (reduced form 4:2) => 1-hydroxy-2-methyl-2-(E)-butenyl 4-diphosphate + H2O + Ferredoxin (oxidized form 4:2)  (cytosol)
   Genes: WP_041238977.1

5. Phosphopantothenate-cysteine ligase (PPNCL), EC 6.3.2.5
   D-4'-Phosphopantothenate + CTP + L-Cysteine => N-((R)-4-Phosphopantothenoyl)-L-cysteine + CDP + H+ + Phosphate  (cytosol)

Genes: thiD, WP_041238977.1